A KEGG organism pathway
Organism: Limnohabitans sp. 103DPR2 (Prokaryotes > Bacteria > Betaproteobacteria > Limnohabitans)
Genes are placed on KEGG's reference pathway by orthology. The organism may not use every step.

Reaction sequence 1 (genes listed for only part of it)
Step 1: Tetrahydrofolate <=> 5,10-Methylenetetrahydrofolate. 5,10-Methylenetetrahydrofolate + Glycine + H2O <=> Tetrahydrofolate + L-Serine (R00945, EC 2.1.2.1). Catalysed by glycine hydroxymethyltransferase: glyA2 (L103DPR2_02222).
Step 2: 5,10-Methylenetetrahydrofolate <=> 5,10-Methenyltetrahydrofolate. 5,10-Methylenetetrahydrofolate + NADP+ <=> 5,10-Methenyltetrahydrofolate + NADPH (R01220, EC 1.5.1.5). Catalysed by methylenetetrahydrofolate dehydrogenase (NADP+) / methenyltetrahydrofolate cyclohydrolase: folD (L103DPR2_01856).
Step 3: 5,10-Methenyltetrahydrofolate <=> 10-Formyltetrahydrofolate. 5,10-Methenyltetrahydrofolate + H2O <=> 10-Formyltetrahydrofolate + H+ (R01655, EC 3.5.4.9). Catalysed by methylenetetrahydrofolate dehydrogenase (NADP+) / methenyltetrahydrofolate cyclohydrolase: folD.
Step 4: 10-Formyltetrahydrofolate <=> Tetrahydrofolate. Reaction R00943. No gene is listed for this step.

Reaction sequence 2 (genes listed for only part of it)
Step 1: L-Methionine => S-Adenosyl-L-methionine. Orthophosphate + Diphosphate + S-Adenosyl-L-methionine <=> ATP + L-Methionine + H2O (R00177, EC 2.5.1.6). Catalysed by S-adenosylmethionine synthetase: metK (L103DPR2_00698).
Step 2: S-Adenosyl-L-methionine => S-Adenosyl-L-homocysteine. Reaction R04858. No gene is listed for this step.
Step 3: S-Adenosyl-L-homocysteine => L-Homocysteine. S-Adenosyl-L-homocysteine + H2O <=> Adenosine + L-Homocysteine (R00192, EC 3.13.2.1). Catalysed by adenosylhomocysteinase: ahcY (L103DPR2_02826).
Step 4: L-Serine + L-Homocysteine => L-Cystathionine. Reaction R01290. No gene is listed for this step.

Further reactions
* 5-Methyltetrahydrofolate <=> Tetrahydrofolate. 5-Methyltetrahydrofolate + L-Homocysteine <=> Tetrahydrofolate + L-Methionine (R00946, EC 2.1.1.13). Catalysed by 5-methyltetrahydrofolate--homocysteine methyltransferase: metH_1 (L103DPR2_00325), metH_2 (L103DPR2_00326).
* Tetrahydrofolate <=> 5,10-Methylenetetrahydrofolate. [Protein]-S8-aminomethyldihydrolipoyllysine + Tetrahydrofolate <=> Dihydrolipoylprotein + 5,10-Methylenetetrahydrofolate + Ammonia (R04125, EC 2.1.2.10). Catalysed by glycine cleavage system T protein (aminomethyltransferase): gcvT (L103DPR2_02256).
* 5,10-Methylenetetrahydrofolate <=> Dihydrofolate. dUMP + 5,10-Methylenetetrahydrofolate <=> Dihydrofolate + dTMP (R02101, EC 2.1.1.45). Catalysed by thymidylate synthase: thyA (L103DPR2_02282).
* Dihydrofolate <=> Tetrahydrofolate. Tetrahydrofolate + NAD+ <=> Dihydrofolate + NADH + H+ (R00936, EC 1.5.1.3). Catalysed by dihydrofolate reductase: folA (L103DPR2_02283).
* Dihydrofolate <=> Tetrahydrofolate. Tetrahydrofolate + NADP+ <=> Dihydrofolate + NADPH + H+ (R00939, EC 1.5.1.3). Catalysed by dihydrofolate reductase: folA.
* 5,10-Methylenetetrahydrofolate => 5-Methyltetrahydrofolate. 5-Methyltetrahydrofolate + NAD+ <=> 5,10-Methylenetetrahydrofolate + NADH + H+ (R07168, EC 1.5.1.54). Catalysed by methylenetetrahydrofolate reductase (NADH): metF (L103DPR2_02824).
* 5,10-Methenyltetrahydrofolate => Folinic acid. Folinic acid <=> 5,10-Methenyltetrahydrofolate + H2O (R02300, EC 2.1.2.10). Catalysed by glycine cleavage system T protein (aminomethyltransferase): gcvT.
* Folinic acid => 5,10-Methenyltetrahydrofolate. ATP + Folinic acid + H+ <=> ADP + Orthophosphate + 5,10-Methenyltetrahydrofolate (R02301, EC 6.3.3.2). Catalysed by 5-formyltetrahydrofolate cyclo-ligase: L103DPR2_02782.
* 5,10-Methenyltetrahydrofolate => Tetrahydrofolate. 5'-Phosphoribosylglycinamide + 5,10-Methenyltetrahydrofolate + H2O <=> 5'-Phosphoribosyl-N-formylglycinamide + Tetrahydrofolate (R04326, EC 2.1.2.2). Catalysed by phosphoribosylglycinamide formyltransferase 1: purN (L103DPR2_02492).
* 10-Formyltetrahydrofolate => Tetrahydrofolate. 10-Formyltetrahydrofolate + H2O <=> Formate + Tetrahydrofolate (R00944, EC 3.5.1.10). Catalysed by formyltetrahydrofolate deformylase: purU (L103DPR2_00442).
* 10-Formyltetrahydrofolate <=> Tetrahydrofolate. 10-Formyltetrahydrofolate + 5'-Phosphoribosylglycinamide <=> Tetrahydrofolate + 5'-Phosphoribosyl-N-formylglycinamide (R04325, EC 2.1.2.2). Catalysed by phosphoribosylglycinamide formyltransferase 1: purN.
* 10-Formyltetrahydrofolate <=> Tetrahydrofolate. 10-Formyltetrahydrofolate + 1-(5'-Phosphoribosyl)-5-amino-4-imidazolecarboxamide <=> Tetrahydrofolate + 1-(5'-Phosphoribosyl)-5-formamido-4-imidazolecarboxamide (R04560, EC 2.1.2.3). Catalysed by phosphoribosylaminoimidazolecarboxamide formyltransferase / IMP cyclohydrolase: purH (L103DPR2_02566).
* Folate => Tetrahydrofolate. Tetrahydrofolate + 2 NAD+ <=> Folate + 2 NADH + 2 H+ (R00937, EC 1.5.1.3). Catalysed by dihydrofolate reductase: folA.
* Folate => Tetrahydrofolate. Tetrahydrofolate + 2 NADP+ <=> Folate + 2 NADPH + 2 H+ (R00940, EC 1.5.1.3). Catalysed by dihydrofolate reductase: folA.
* Folate <=> Dihydrofolate. Dihydrofolate + NAD+ <=> Folate + NADH + H+ (R02235, EC 1.5.1.3). Catalysed by dihydrofolate reductase: folA.
* Folate <=> Dihydrofolate. Dihydrofolate + NADP+ <=> Folate + NADPH + H+ (R02236, EC 1.5.1.3). Catalysed by dihydrofolate reductase: folA.

Other genes on the map
* gcvP (L103DPR2_02258): Glycine dehydrogenase (decarboxylating) [K00281; EC 1.4.4.2]
* lpd (L103DPR2_01845): Dihydrolipoyl dehydrogenase [K00382; EC 1.8.1.4]
* lpdA (L103DPR2_01851): Dihydrolipoyl dehydrogenase [K00382; EC 1.8.1.4]
* gcvH (L103DPR2_02257): Glycine cleavage system H protein [K02437]

The pathway described above: One carbon pool by folate - Limnohabitans sp. 103DPR2
KEGG pathway lim00670
Class: Metabolism > Metabolism of cofactors and vitamins

Modules complete in this genome
* Tetrahydrofolate biosynthesis, GTP => THF (M00126)
* Glycine cleavage system (M00621)
